Pathway: Degradation of aromatic compounds - Cupriavidus cauae
KEGG pathway ccax01220
Organism: Cupriavidus cauae (Prokaryotes > Bacteria > Betaproteobacteria > Cupriavidus)
The steps and any description are KEGG's general ones. This genome's genes are matched to them by orthology.
Class: Pathway map

Catechol meta-cleavage, catechol => acetyl-CoA / 4-methylcatechol => propanoyl-CoA (module M00569, complete in this genome):
Step 1: Catechol => 2-Hydroxymuconate semialdehyde. Catechol + Oxygen <=> 2-Hydroxymuconate semialdehyde (R00816, EC 1.13.11.2). Catalysed by catechol 2,3-dioxygenase: KZ686_09975.
Step 2: 2-Hydroxymuconate semialdehyde => 2-Hydroxymuconate. 2-Hydroxymuconate semialdehyde + NAD+ + H2O <=> 2-Hydroxymuconate + NADH + H+ (R02762, EC 1.2.1.85). Catalysed by aminomuconate-semialdehyde/2-hydroxymuconate-6-semialdehyde dehydrogenase: KZ686_09990.
Step 3: 2-Hydroxymuconate <=> gamma-Oxalocrotonate (R03966, EC 5.3.2.6). Catalysed by 4-oxalocrotonate tautomerase: KZ686_10015, KZ686_14690, KZ686_16910.
Step 4: gamma-Oxalocrotonate => 2-Hydroxy-2,4-pentadienoate. gamma-Oxalocrotonate <=> 2-Hydroxy-2,4-pentadienoate + CO2 (R02602, EC 4.1.1.77). Catalysed by 2-oxo-3-hexenedioate decarboxylase: dmpH (KZ686_10010).
Alternative to steps 2-4: 2-Hydroxymuconate semialdehyde => 2-Hydroxy-2,4-pentadienoate. 2-Hydroxy-2,4-pentadienoate + Formate <=> 2-Hydroxymuconate semialdehyde + H2O (R02604, EC 3.7.1.9). Catalysed by 2-hydroxymuconate-semialdehyde hydrolase: KZ686_10070.
Step 5: 2-Hydroxy-2,4-pentadienoate => 4-Hydroxy-2-oxopentanoate. 2-Hydroxy-2,4-pentadienoate + H2O <=> 4-Hydroxy-2-oxopentanoate (R02601, EC 4.2.1.80). Catalysed by 2-oxopent-4-enoate/cis-2-oxohex-4-enoate hydratase: dmpE (KZ686_09995).
Step 6: 4-Hydroxy-2-oxopentanoate => Pyruvate + Acetaldehyde. Acetaldehyde + Pyruvate <=> 4-Hydroxy-2-oxopentanoate (R00750, EC 4.1.3.39). Catalysed by 4-hydroxy-2-oxovalerate/4-hydroxy-2-oxohexanoate aldolase: dmpG (KZ686_10005).
Step 7: Acetaldehyde => Acetyl-CoA. Acetaldehyde + CoA + NAD+ <=> Acetyl-CoA + NADH + H+ (R00228, EC 1.2.1.10). Catalysed by acetaldehyde/propanal dehydrogenase: KZ686_10000.
Step 8: New starting compound: 4-Methylcatechol => 2-Hydroxy-5-methyl-cis,cis-muconic semialdehyde. 4-Methylcatechol + Oxygen <=> 2-Hydroxy-5-methyl-cis,cis-muconic semialdehyde (R05295, EC 1.13.11.2). Catalysed by catechol 2,3-dioxygenase: KZ686_09975.
Step 9: 2-Hydroxy-5-methyl-cis,cis-muconic semialdehyde => 2-Hydroxy-5-methyl-cis,cis-muconate. 2-Hydroxy-5-methyl-cis,cis-muconic semialdehyde + NAD+ + H2O <=> 2-Hydroxy-5-methyl-cis,cis-muconate + NADH + H+ (R05353, EC 1.2.1.85). Catalysed by aminomuconate-semialdehyde/2-hydroxymuconate-6-semialdehyde dehydrogenase: KZ686_09990.
Step 10: 2-Hydroxy-5-methyl-cis,cis-muconate <=> 2-Oxo-5-methyl-cis-muconate (R05389, EC 5.3.2.6). Catalysed by 4-oxalocrotonate tautomerase: KZ686_10015, KZ686_14690, KZ686_16910.
Step 11: 2-Oxo-5-methyl-cis-muconate => 2-Hydroxy-cis-hex-2,4-dienoate. 2-Oxo-5-methyl-cis-muconate <=> 2-Hydroxy-cis-hex-2,4-dienoate + CO2 (R05374, EC 4.1.1.77). Catalysed by 2-oxo-3-hexenedioate decarboxylase: dmpH.
Alternative to steps 9-11: 2-Hydroxy-5-methyl-cis,cis-muconic semialdehyde => 2-Hydroxy-cis-hex-2,4-dienoate. 2-Hydroxy-5-methyl-cis,cis-muconic semialdehyde + H2O <=> Formate + 2-Hydroxy-cis-hex-2,4-dienoate (R05865, EC 3.7.1.9). Catalysed by 2-hydroxymuconate-semialdehyde hydrolase: KZ686_10070.
Step 12: 2-Hydroxy-cis-hex-2,4-dienoate => 4-Hydroxy-2-oxohexanoic acid. 2-Hydroxy-cis-hex-2,4-dienoate + H2O <=> 4-Hydroxy-2-oxohexanoic acid (R05864, EC 4.2.1.132). Catalysed by 2-oxopent-4-enoate/cis-2-oxohex-4-enoate hydratase: dmpE.
Step 13: 4-Hydroxy-2-oxohexanoic acid => Pyruvate + Propanal. Propanal + Pyruvate <=> 4-Hydroxy-2-oxohexanoic acid (R05298, EC 4.1.3.43). Catalysed by 4-hydroxy-2-oxovalerate/4-hydroxy-2-oxohexanoate aldolase: dmpG.
Step 14: Propanal => Propanoyl-CoA. Propanal + NAD+ + CoA <=> Propanoyl-CoA + NADH + H+ (R09097, EC 1.2.1.87). Catalysed by acetaldehyde/propanal dehydrogenase: KZ686_10000.

Benzene degradation, benzene => catechol (module M00548, complete in this genome):
Step 1: Benzene => Phenol. Benzene + Oxygen + NADH + H+ <=> Phenol + NAD+ + H2O (R10042, EC 1.14.13.244). Catalysed by phenol/toluene 2-monooxygenase (NADH) P3/A3: KZ686_09955; phenol/toluene 2-monooxygenase (NADH) P1/A1: KZ686_09945; phenol/toluene 2-monooxygenase (NADH) P2/A2: KZ686_09950; phenol/toluene 2-monooxygenase (NADH) P4/A4: KZ686_09960; phenol/toluene 2-monooxygenase (NADH) P5/A5: KZ686_09965; phenol/toluene 2-monooxygenase (NADH) P0/A0: KZ686_09940.
Step 2: Phenol => Catechol. Phenol + Oxygen + NADH + H+ <=> Catechol + NAD+ + H2O (R10043, EC 1.14.13.244). Catalysed by phenol/toluene 2-monooxygenase (NADH) P3/A3: KZ686_09955; phenol/toluene 2-monooxygenase (NADH) P1/A1: KZ686_09945; phenol/toluene 2-monooxygenase (NADH) P2/A2: KZ686_09950; phenol/toluene 2-monooxygenase (NADH) P4/A4: KZ686_09960; phenol/toluene 2-monooxygenase (NADH) P5/A5: KZ686_09965; phenol/toluene 2-monooxygenase (NADH) P0/A0: KZ686_09940.

Catechol ortho-cleavage, catechol => 3-oxoadipate (module M00568, partly present):
Step 1: Catechol => cis,cis-Muconate. Reaction R00817. No gene is listed for this step.
Step 2: cis,cis-Muconate <=> (S)-5-Oxo-2,5-dihydrofuran-2-acetate (R06989, EC 5.5.1.1). Catalysed by muconate cycloisomerase: KZ686_18220.
Step 3: (S)-5-Oxo-2,5-dihydrofuran-2-acetate <=> 2-Oxo-2,3-dihydrofuran-5-acetate (R06990, EC 5.3.3.4). Catalysed by muconolactone D-isomerase: catC (KZ686_16270).
Step 4: 2-Oxo-2,3-dihydrofuran-5-acetate => 3-Oxoadipate. 2-Oxo-2,3-dihydrofuran-5-acetate + H2O <=> 3-Oxoadipate (R02991, EC 3.1.1.24). Catalysed by 3-oxoadipate enol-lactonase: pcaD (KZ686_04210), pcaD (KZ686_16265), KZ686_20265.

Further reactions:
trans-3-Hydroxycinnamate => trans-2,3-Dihydroxycinnamate. trans-3-Hydroxycinnamate + Oxygen + NADH + H+ <=> trans-2,3-Dihydroxycinnamate + H2O + NAD+ (R06787, EC 1.14.13.127). Catalysed by 3-(3-hydroxy-phenyl)propionate hydroxylase: KZ686_21090, KZ686_22350.
E-Phenylitaconyl-CoA => (2S)-[(R)-Hydroxy(phenyl)methyl]succinyl-CoA. E-Phenylitaconyl-CoA + H2O <=> (2S)-[(R)-Hydroxy(phenyl)methyl]succinyl-CoA (R05599, EC 4.2.1.180). Catalysed by (E)-benzylidenesuccinyl-CoA hydratase: KZ686_22995.
Naphthalene => cis-1,2-Dihydronaphthalene-1,2-diol. Naphthalene + Oxygen + NADH + H+ <=> cis-1,2-Dihydronaphthalene-1,2-diol + NAD+ (R02968, EC 1.14.12.12). Catalysed by naphthalene 1,2-dioxygenase ferredoxin component: KZ686_18775; naphthalene 1,2-dioxygenase ferredoxin reductase component: KZ686_18760.
5-Carboxymethyl-2-hydroxymuconate <=> 5-Carboxy-2-oxohept-3-enedioate (R04379, EC 5.3.3.10). Catalysed by 5-carboxymethyl-2-hydroxymuconate isomerase: KZ686_16630.
Toluene => Benzyl alcohol. Benzyl alcohol + 2 Oxidized ferredoxin + H2O <=> Toluene + Oxygen + 2 Reduced ferredoxin + 2 H+ (R02550, EC 1.14.13.-). Catalysed by toluene monooxygenase system protein A: KZ686_10020; toluene monooxygenase system protein B: KZ686_10025; toluene monooxygenase system ferredoxin subunit: KZ686_10030; toluene monooxygenase system protein D: KZ686_10035; toluene monooxygenase system protein E: KZ686_10040; toluene monooxygenase electron transfer component: KZ686_10045.
3-Methyl-cis,cis-hexadienedioate <=> 3-Methylmuconolactone (R09229, EC 5.5.1.1). Catalysed by muconate cycloisomerase: KZ686_18220.
2,3-Dihydroxytoluene => 2-Hydroxy-6-keto-2,4-heptadienoate. 2,3-Dihydroxytoluene + Oxygen <=> 2-Hydroxy-6-keto-2,4-heptadienoate (R04089, EC 1.13.11.2). Catalysed by catechol 2,3-dioxygenase: KZ686_09975.
Toluene => o-Cresol. Toluene + Oxygen + NADH + H+ <=> o-Cresol + NAD+ + H2O (R03560, EC 1.14.13.243). Catalysed by phenol/toluene 2-monooxygenase (NADH) P3/A3: KZ686_09955; phenol/toluene 2-monooxygenase (NADH) P1/A1: KZ686_09945; phenol/toluene 2-monooxygenase (NADH) P2/A2: KZ686_09950; phenol/toluene 2-monooxygenase (NADH) P4/A4: KZ686_09960; phenol/toluene 2-monooxygenase (NADH) P5/A5: KZ686_09965; phenol/toluene 2-monooxygenase (NADH) P0/A0: KZ686_09940.
o-Cresol => 2,3-Dihydroxytoluene. o-Cresol + Oxygen + NADH + H+ <=> 2,3-Dihydroxytoluene + NAD+ + H2O (R03608, EC 1.14.13.243). Catalysed by phenol/toluene 2-monooxygenase (NADH) P3/A3: KZ686_09955; phenol/toluene 2-monooxygenase (NADH) P1/A1: KZ686_09945; phenol/toluene 2-monooxygenase (NADH) P2/A2: KZ686_09950; phenol/toluene 2-monooxygenase (NADH) P4/A4: KZ686_09960; phenol/toluene 2-monooxygenase (NADH) P5/A5: KZ686_09965; phenol/toluene 2-monooxygenase (NADH) P0/A0: KZ686_09940.
Toluene => 3-Cresol. Toluene + Oxygen + NADPH + H+ <=> 3-Cresol + NADP+ + H2O (R03562, EC 1.14.13.-). Catalysed by toluene monooxygenase system protein A: KZ686_10020; toluene monooxygenase system protein B: KZ686_10025; toluene monooxygenase system ferredoxin subunit: KZ686_10030; toluene monooxygenase system protein D: KZ686_10035; toluene monooxygenase system protein E: KZ686_10040; toluene monooxygenase electron transfer component: KZ686_10045.
Toluene => 4-Cresol. Toluene + NADH + H+ + Oxygen <=> 4-Cresol + NAD+ + H2O (R05666, EC 1.14.13.236). Catalysed by toluene monooxygenase system protein A: KZ686_10020; toluene monooxygenase system protein B: KZ686_10025; toluene monooxygenase system ferredoxin subunit: KZ686_10030; toluene monooxygenase system protein D: KZ686_10035; toluene monooxygenase system protein E: KZ686_10040; toluene monooxygenase electron transfer component: KZ686_10045.
Phenol => 4-Hydroxybenzoate. 4-Hydroxybenzoate <=> Phenol + CO2 (R01238, EC 4.1.1.61). Catalysed by flavin prenyltransferase: KZ686_01800.
epsilon-Caprolactone => 6-Hydroxyhexanoic acid. epsilon-Caprolactone + H2O <=> 6-Hydroxyhexanoic acid (R03751, EC 3.1.1.17). Catalysed by gluconolactonase: KZ686_11715.
3-Vinylcatechol => 2-Hydroxy-6-oxoocta-2,4,7-trienoate. 3-Vinylcatechol + Oxygen <=> 2-Hydroxy-6-oxoocta-2,4,7-trienoate (R05404, EC 1.13.11.2). Catalysed by catechol 2,3-dioxygenase: KZ686_09975.
2-Hydroxy-6-oxoocta-2,4,7-trienoate => Acrylic acid + 2-Hydroxy-2,4-pentadienoate. 2-Hydroxy-6-oxoocta-2,4,7-trienoate + H2O <=> 2-Hydroxy-2,4-pentadienoate + Acrylic acid (R05362, EC 3.7.1.9). Catalysed by 2-hydroxymuconate-semialdehyde hydrolase: KZ686_10070.
3-(3-Hydroxyphenyl)propanoic acid => 3-(2,3-Dihydroxyphenyl)propanoate. 3-(3-Hydroxyphenyl)propanoic acid + Oxygen + NADH + H+ <=> 3-(2,3-Dihydroxyphenyl)propanoate + H2O + NAD+ (R06786, EC 1.14.13.127). Catalysed by 3-(3-hydroxy-phenyl)propionate hydroxylase: KZ686_21090, KZ686_22350.
1-Methylnaphthalene => cis-1,2-Dihydroxy-1,2-dihydro-8-methylnaphthalene. 1-Methylnaphthalene + Oxygen + NADH + H+ <=> cis-1,2-Dihydroxy-1,2-dihydro-8-methylnaphthalene + NAD+ (R06909, EC 1.14.12.12). Catalysed by naphthalene 1,2-dioxygenase ferredoxin component: KZ686_18775; naphthalene 1,2-dioxygenase ferredoxin reductase component: KZ686_18760.
1-Hydroxymethylnaphthalene => 1-Naphthaldehyde. 1-Hydroxymethylnaphthalene + NAD+ <=> 1-Naphthaldehyde + NADH + H+ (R06917, EC 1.1.1.1). Catalysed by S-(hydroxymethyl)glutathione dehydrogenase / alcohol dehydrogenase: KZ686_16825, KZ686_19595; alcohol dehydrogenase, propanol-preferring: KZ686_11605.
(2-Naphthyl)methanol => 2-Naphthaldehyde. (2-Naphthyl)methanol + NAD+ <=> 2-Naphthaldehyde + NADH + H+ (R06927, EC 1.1.1.1). Catalysed by S-(hydroxymethyl)glutathione dehydrogenase / alcohol dehydrogenase: KZ686_16825, KZ686_19595; alcohol dehydrogenase, propanol-preferring: KZ686_11605.
Nitrobenzene => Catechol. Nitrobenzene + Oxygen + NADH + H+ <=> Catechol + Nitrite + NAD+ (R07706, EC 1.14.12.23). Catalysed by naphthalene 1,2-dioxygenase ferredoxin component: KZ686_18775; naphthalene 1,2-dioxygenase ferredoxin reductase component: KZ686_18760.
2,4-Dinitrotoluene => 4-Methyl-5-nitrocatechol. 2,4-Dinitrotoluene + NADH + Oxygen + H+ <=> 4-Methyl-5-nitrocatechol + NAD+ + Nitrite (R09233, EC 1.14.12.24). Catalysed by naphthalene 1,2-dioxygenase ferredoxin component: KZ686_18775; naphthalene 1,2-dioxygenase ferredoxin reductase component: KZ686_18760.

Modules complete in this genome:
Benzene degradation, benzene => catechol (M00548)
Catechol meta-cleavage, catechol => acetyl-CoA / 4-methylcatechol => propanoyl-CoA (M00569)
